AGORA 1.03 Helicobacter pylori 26695: Terpenoid backbone biosynthesis
Organism: Helicobacter pylori 26695
15 reactions and 8 genes.

- Glyceraldehyde 3-phosphate + H+ + pyruvate => CO2 + 1-deoxy-D-xylulose 5-phosphate in the cytosol. 1-deoxy-D-xylulose 5-phosphate synthase (EC 2.2.1.7), encoded by 85962.8.peg.367.
- 1-deoxy-D-xylulose 5-phosphate + H+ + NADPH <=> 2-C-methyl-D-erythritol 4-phosphate + NADP+ in the cytosol. 1-deoxy-D-xylulose reductoisomerase, reversible, encoded by 85962.8.peg.227.
- 2-C-methyl-D-erythritol 4-phosphate + CTP + H+ => 4-(cytidine 5-diphospho)-2-C-methyl-D-erythritol + Diphosphate in the cytosol. 2-C-methyl-D-erythritol 4-phosphate cytidylyltransferase (EC 2.7.7.60), encoded by 85962.8.peg.1068.
- 4-(cytidine 5-diphospho)-2-C-methyl-D-erythritol + ATP => 2-phospho-4-(cytidine 5-diphospho)-2-C-methyl-D-erythritol + ADP + H+ in the cytosol. 4-(cytidine 5-diphospho)-2-C-methyl-D-erythritol kinase (EC 2.7.1.148), encoded by 85962.8.peg.1515.
- 2-phospho-4-(cytidine 5-diphospho)-2-C-methyl-D-erythritol => 2-C-methyl-D-erythritol 2,4-cyclodiphosphate + CMP in the cytosol. 2-C-methyl-D-erythritol 2,4-cyclodiphosphate synthase (EC 4.6.1.12), encoded by 85962.8.peg.1068.
- 2-C-methyl-D-erythritol 2,4-cyclodiphosphate + NADH => 1-hydroxy-2-methyl-2-(E)-butenyl 4-diphosphate + H2O + NAD+ in the cytosol. 2C-methyl-D-erythritol 2,4 cyclodiphosphate dehydratase, encoded by 85962.8.peg.655.
- 1-hydroxy-2-methyl-2-(E)-butenyl 4-diphosphate + H+ + NADH => Dimethylallyl diphosphate + H2O + NAD+ in the cytosol. 1-hydroxy-2-methyl-2-(E)-butenyl 4-diphosphate reductase (dmpp) (EC 1.17.1.2), encoded by 85962.8.peg.413.
- 1-hydroxy-2-methyl-2-(E)-butenyl 4-diphosphate + H+ + NADPH <=> Dimethylallyl diphosphate + H2O + NADP+ in the cytosol. 4-hydroxy-3-methylbut-2-enyl diphosphate reductase (NADP), reversible, encoded by 85962.8.peg.413.
- 1-hydroxy-2-methyl-2-(E)-butenyl 4-diphosphate + H+ + NADH => H2O + Isopentenyl diphosphate + NAD+ in the cytosol. 1-hydroxy-2-methyl-2-(E)-butenyl 4-diphosphate reductase (ipdp) (EC 1.17.1.2), encoded by 85962.8.peg.413.
- 2-trans,6-trans,10-trans-geranylgeranyl diphosphate(3-) + Isopentenyl diphosphate => all-trans-Pentaprenyl diphosphate + Diphosphate in the cytosol. geranylgeranyltranstransferase (EC 2.5.1.81), encoded by 85962.8.peg.965.
- Isopentenyl diphosphate + all-trans-Pentaprenyl diphosphate => all-trans-Hexaprenyl diphosphate + Diphosphate in the cytosol. trans-pentaprenyltranstransferase (EC 2.5.1.-), encoded by 85962.8.peg.965.
- all-trans-Hexaprenyl diphosphate + Isopentenyl diphosphate => all-trans-Heptaprenyl diphosphate + Diphosphate in the cytosol. trans-hexaprenyltranstransferase (EC 2.5.1.-), encoded by 85962.8.peg.965.
- all-trans-Heptaprenyl diphosphate + Isopentenyl diphosphate => all-trans-Octaprenyl diphosphate + Diphosphate in the cytosol. all-trans-Heptaprenyltransferase, encoded by 85962.8.peg.965.
- 7 Isopentenyl diphosphate + trans,trans,cis-Geranylgeranyl diphosphate => 7 Diphosphate + Undecaprenyl diphosphate in the cytosol. di-trans,poly-cis-Decaprenyl-diphosphate:isopentenyl-diphosphate, encoded by 85962.8.peg.1277.
- 1-hydroxy-2-methyl-2-(E)-butenyl 4-diphosphate + H+ + NADPH => H2O + Isopentenyl diphosphate + NADP+ in the cytosol. isopentenyl-diphosphateNAD(P)+ oxidoreductase, encoded by 85962.8.peg.413.

Genes: 85962.8.peg.1515, 85962.8.peg.413, 85962.8.peg.227, 85962.8.peg.367, 85962.8.peg.965, 85962.8.peg.1277, 85962.8.peg.655, 85962.8.peg.1068